One subsystem of AGORA2 Bacteroides uniformis dnLKV2, a genome-scale metabolic model of Bacteroides uniformis dnLKV2, version 2.01: 356 reactions and 5 genes (part 2 of 2).

182. M1 Glucuronide beta-glucuronidase  extracellular, periplasmatic
   M1 Glucuronide + Water => D-glucuronate + Gemfibrozil M1 (4-Ring Hydroxylated Metabolite) + proton  (periplasm)

183. glucuronide-thiomethyl-acetaminophen conjugate beta-glucuronidase
   glucuronide-thiomethyl-acetaminophen conjugate + Water => D-glucuronate + thiomethyl-conjugate-acetaminophen  (cytosol)
   Genes: 1235787.3.1893_56.peg

184. glucuronide-thiomethyl-acetaminophen conjugate beta-glucuronidase  extracellular, periplasmatic
   glucuronide-thiomethyl-acetaminophen conjugate + Water => D-glucuronate + thiomethyl-conjugate-acetaminophen  (periplasm)

185. H+/K+ Gastric/Non-Gastric P-ATPase And ABC ATPase, periplasmatic, EC 3.6.3.10, 3.6.3.12
   ATP [cytosol] + Water [cytosol] + potassium [periplasm] => ADP [cytosol] + proton [periplasm] + potassium [cytosol] + hydrogenphosphate [cytosol]

186. Hesperetin 3 7-Diglucuronide beta-glucuronidase
   Water + Hesperetin 3,7-Diglucuronide => D-glucuronate + Hesperetin 7-O-Glucuronide (Aglycone Of Hesperidin)  (cytosol)
   Genes: 1235787.3.1893_56.peg

187. Hesperetin 7-O-Glucuronide (Aglycone Of Hesperidin) beta-glucuronidase
   Water + Hesperetin 7-O-Glucuronide (Aglycone Of Hesperidin) => D-glucuronate + Hesperetin  (cytosol)
   Genes: 1235787.3.1893_56.peg

188. Hesperetin 3 7-Diglucuronide beta-glucuronidase
   Water + Hesperetin 3,7-Diglucuronide => D-glucuronate + Hesperetin 3-O-Glucuronide (Aglycone Of Hesperidin)  (cytosol)
   Genes: 1235787.3.1893_56.peg

189. Hesperetin 3-O-Glucuronide (Aglycone Of Hesperidin) beta-glucuronidase
   Water + Hesperetin 3-O-Glucuronide (Aglycone Of Hesperidin) => D-glucuronate + Hesperetin  (cytosol)
   Genes: 1235787.3.1893_56.peg

190. Hesperetin 3 7-Diglucuronide beta-glucuronidase  extracellular, periplasmatic
   Water + Hesperetin 3,7-Diglucuronide => D-glucuronate + Hesperetin 3-O-Glucuronide (Aglycone Of Hesperidin)  (periplasm)

191. Hesperetin 3-O-Glucuronide (Aglycone Of Hesperidin) beta-glucuronidase  extracellular, periplasmatic
   Water + Hesperetin 3-O-Glucuronide (Aglycone Of Hesperidin) => D-glucuronate + Hesperetin  (periplasm)

192. Hesperetin 3 7-Diglucuronide beta-glucuronidase  extracellular, periplasmatic
   Water + Hesperetin 3,7-Diglucuronide => D-glucuronate + Hesperetin 7-O-Glucuronide (Aglycone Of Hesperidin)  (periplasm)

193. Hesperetin 7-O-Glucuronide (Aglycone Of Hesperidin) beta-glucuronidase  extracellular, periplasmatic
   Water + Hesperetin 7-O-Glucuronide (Aglycone Of Hesperidin) => D-glucuronate + Hesperetin  (periplasm)

194. Hesperetin 3-O-Glucuronide 7-Sulfate beta-glucuronidase
   Water + Hesperetin 3-O-Glucuronide 7-Sulfate => D-glucuronate + proton + Hesperetin 7-O-Sulfate  (cytosol)
   Genes: 1235787.3.1893_56.peg

195. Hesperetin 3-O-Glucuronide 7-Sulfate beta-glucuronidase  extracellular, periplasmatic
   Water + Hesperetin 3-O-Glucuronide 7-Sulfate => D-glucuronate + proton + Hesperetin 7-O-Sulfate  (periplasm)

196. Hesperetin 7-O-Glucuronide 3-Sulfate beta-glucuronidase
   Water + Hesperetin 7-O-Glucuronide 3-Sulfate => D-glucuronate + proton + Hesperetin 3-O-Sulfate  (cytosol)
   Genes: 1235787.3.1893_56.peg

197. Hesperetin 7-O-Glucuronide 3-Sulfate beta-glucuronidase  extracellular, periplasmatic
   Water + Hesperetin 7-O-Glucuronide 3-Sulfate => D-glucuronate + proton + Hesperetin 3-O-Sulfate  (periplasm)

198. ibuprofen acyl glucuronide beta-glucuronidase
   Water + ibuprofen acyl glucuronide => D-glucuronate + proton + ibuprofen-S  (cytosol)
   Genes: 1235787.3.1893_56.peg

199. ibuprofen acyl glucuronide beta-glucuronidase  extracellular, periplasmatic
   Water + ibuprofen acyl glucuronide => D-glucuronate + proton + ibuprofen-S  (periplasm)

200. Indomethacin Glucuronide beta-glucuronidase
   Water + Indomethacin Glucuronide => D-glucuronate + proton + Indomethacin  (cytosol)
   Genes: 1235787.3.1893_56.peg

201. Indomethacin Glucuronide beta-glucuronidase  extracellular, periplasmatic
   Water + Indomethacin Glucuronide => D-glucuronate + proton + Indomethacin  (periplasm)

202. Indanyl Glucuronide M1 beta-glucuronidase
   Water + Indanyl Glucuronide M1 => D-glucuronate + proton + Indinavir  (cytosol)
   Genes: 1235787.3.1893_56.peg

203. Indanyl Glucuronide M1 beta-glucuronidase  extracellular, periplasmatic
   Water + Indanyl Glucuronide M1 => D-glucuronate + proton + Indinavir  (periplasm)

204. Isosorbide 5-Mononitrate 2-Beta-D-Glucuronide beta-glucuronidase
   Water + Isosorbide 5-Mononitrate 2-Beta-D-Glucuronide => D-glucuronate + Isosorbide 5-Mononitrate  (cytosol)
   Genes: 1235787.3.1893_56.peg

205. Isosorbide 5-Mononitrate 2-Beta-D-Glucuronide beta-glucuronidase  extracellular, periplasmatic
   Water + Isosorbide 5-Mononitrate 2-Beta-D-Glucuronide => D-glucuronate + Isosorbide 5-Mononitrate  (periplasm)

206. Beta-2-1 fructan degradation, extracellular, periplasmatic
   2 Water + Kestose (2 fru, 1 glc inulin-type fructo-oligosaccharide) => 2 D-Fructose + D-glucose  (periplasm)

207. Beta-2-1 fructan degradation, extracellular, periplasmatic
   4 Water + Kestopentaose (4 fru, 1 glc inulin-type fructo-oligosaccharide) => 4 D-Fructose + D-glucose  (periplasm)

208. Beta-2-1 fructan degradation, extracellular, periplasmatic
   3 Water + Kestotetraose (3 fru, 1 glc inulin-type fructo-oligosaccharide) => 3 D-Fructose + D-glucose  (periplasm)

209. Ketoprofen Glucuronide beta-glucuronidase
   Water + Ketoprofen Glucuronide => D-glucuronate + proton + Ketoprofen (2-(3-Benzoylphenyl)Propionic Acid)  (cytosol)
   Genes: 1235787.3.1893_56.peg

210. Ketoprofen Glucuronide beta-glucuronidase  extracellular, periplasmatic
   Water + Ketoprofen Glucuronide => D-glucuronate + proton + Ketoprofen (2-(3-Benzoylphenyl)Propionic Acid)  (periplasm)

211. Losartan-N1-glucuronide beta-glucuronidase
   Water + Losartan-N1-glucuronide => D-glucuronate + proton + Losartan  (cytosol)
   Genes: 1235787.3.1893_56.peg

212. Losartan-N1-glucuronide beta-glucuronidase  extracellular, periplasmatic
   Water + Losartan-N1-glucuronide => D-glucuronate + proton + Losartan  (periplasm)

213. Losartan-M4 (glucuronide derivative) beta-glucuronidase
   Water + Losartan-M4 (glucuronide derivative) => D-glucuronate + proton + Losartan-E3174/ losartan-M6  (cytosol)
   Genes: 1235787.3.1893_56.peg

214. Losartan-M4 (glucuronide derivative) beta-glucuronidase  extracellular, periplasmatic
   Water + Losartan-M4 (glucuronide derivative) => D-glucuronate + proton + Losartan-E3174/ losartan-M6  (periplasm)

215. Losartan-N2-glucuronide / Losartan-M7 beta-glucuronidase
   Water + Losartan-N2-glucuronide / Losartan-M7 => D-glucuronate + proton + Losartan  (cytosol)
   Genes: 1235787.3.1893_56.peg

216. Losartan-N2-glucuronide / Losartan-M7 beta-glucuronidase  extracellular, periplasmatic
   Water + Losartan-N2-glucuronide / Losartan-M7 => D-glucuronate + proton + Losartan  (periplasm)

217. Midazolam-glucuronide beta-glucuronidase
   Water + Midazolam-Glucuronide => D-glucuronate + proton + Midazolam  (cytosol)
   Genes: 1235787.3.1893_56.peg

218. Midazolam-glucuronide beta-glucuronidase  extracellular, periplasmatic
   Water + Midazolam-Glucuronide => D-glucuronate + Midazolam  (periplasm)

219. Midazolam Glucuronide beta-glucuronidase
   Water + Midazolam Glucuronide => D-glucuronate + Midazolam  (cytosol)
   Genes: 1235787.3.1893_56.peg

220. Midazolam Glucuronide beta-glucuronidase  extracellular, periplasmatic
   Water + Midazolam Glucuronide => D-glucuronate + Midazolam  (periplasm)

221. Misonidazole Glucuronide beta-glucuronidase
   Water + Misonidazole Glucuronide => D-glucuronate + Misonidazole  (cytosol)
   Genes: 1235787.3.1893_56.peg

222. Misonidazole Glucuronide beta-glucuronidase  extracellular, periplasmatic
   Water + Misonidazole Glucuronide => D-glucuronate + Misonidazole  (periplasm)

223. Morphine 3-Glucuronide beta-glucuronidase
   Water + Morphine 3-Glucuronide => D-glucuronate + proton + Morphine  (cytosol)
   Genes: 1235787.3.1893_56.peg

224. Morphine 3-Glucuronide beta-glucuronidase  extracellular, periplasmatic
   Water + Morphine 3-Glucuronide => D-glucuronate + proton + Morphine  (periplasm)

225. Morphine 6-Glucuronide beta-glucuronidase
   Water + Morphine 6-Glucuronide => D-glucuronate + proton + Morphine  (cytosol)
   Genes: 1235787.3.1893_56.peg

226. Morphine 6-Glucuronide beta-glucuronidase  extracellular, periplasmatic
   Water + Morphine 6-Glucuronide => D-glucuronate + proton + Morphine  (periplasm)

227. Metronidazole Beta-D-Glucuronide beta-glucuronidase
   Water + Metronidazole Beta-D-Glucuronide => D-glucuronate + Metronidazole  (cytosol)
   Genes: 1235787.3.1893_56.peg

228. Metronidazole Beta-D-Glucuronide beta-glucuronidase  extracellular, periplasmatic
   Water + Metronidazole Beta-D-Glucuronide => D-glucuronate + Metronidazole  (periplasm)

229. Nisoldipine (M5) Glucuronide beta-glucuronidase
   Water + Nisoldipine (M5) Glucuronide => D-glucuronate + proton + Nisoldipine (M5)  (cytosol)
   Genes: 1235787.3.1893_56.peg

230. Nisoldipine (M5) Glucuronide beta-glucuronidase  extracellular, periplasmatic
   Water + Nisoldipine (M5) Glucuronide => D-glucuronate + proton + Nisoldipine (M5)  (periplasm)

231. Norverapamil Glucuronide beta-glucuronidase
   Water + proton + Norverapamil Glucuronide => D-glucuronate + Norverapamil  (cytosol)
   Genes: 1235787.3.1893_56.peg

232. beta-glucuronidase reaction product export Norverapamil, periplasmatic
   Norverapamil [cytosol] => Norverapamil [periplasm]

233. Norverapamil Glucuronide beta-glucuronidase  extracellular, periplasmatic
   Water + proton + Norverapamil Glucuronide => D-glucuronate + Norverapamil  (periplasm)

234. Nitrazepam Microbiota nitroreduction
   3 proton + 3 Nicotinamide adenine dinucleotide phosphate - reduced + Nitrazepam, Benzalin, Neozepam <=> 7-Amino Nitrozepam + 2 Water + 3 Nicotinamide adenine dinucleotide phosphate  (cytosol)
   Genes: 1235787.3.2557.peg or 1235787.3.662.peg

235. N-Hydroxylated Phenacetin Glucuronide beta-glucuronidase
   N-Hydroxylated Phenacetin Glucuronide + Water => N-Hydroxylated Phenacetin + D-glucuronate  (cytosol)
   Genes: 1235787.3.1893_56.peg

236. N-Hydroxylated Phenacetin Glucuronide beta-glucuronidase  extracellular, periplasmatic
   N-Hydroxylated Phenacetin Glucuronide + Water => N-Hydroxylated Phenacetin + D-glucuronate  (periplasm)

237. O-Desmethylepigalantamine Glucuronide beta-glucuronidase
   Water + O-Desmethylepigalantamine Glucuronide => D-glucuronate + O-Desmethylepigalantamine  (cytosol)
   Genes: 1235787.3.1893_56.peg

238. O-Desmethylepigalantamine Glucuronide beta-glucuronidase  extracellular, periplasmatic
   Water + O-Desmethylepigalantamine Glucuronide => D-glucuronate + O-Desmethylepigalantamine  (periplasm)

239. O-Desmethylgalantamine Glucuronide beta-glucuronidase
   Water + O-Desmethylgalantamine Glucuronide => D-glucuronate + O-Desmethylgalantamine  (cytosol)
   Genes: 1235787.3.1893_56.peg

240. O-Desmethylgalantamine Glucuronide beta-glucuronidase  extracellular, periplasmatic
   Water + O-Desmethylgalantamine Glucuronide => D-glucuronate + O-Desmethylgalantamine  (periplasm)

241. Etravarine Monohydroxylated Glucuronide (M7) beta-glucuronidase
   Water + Etravarine Monohydroxylated Glucuronide (M7) => D-glucuronate + proton + Etravarine Monohydroxylated (M1, M2, M3)  (cytosol)
   Genes: 1235787.3.1893_56.peg

242. Etravarine Monohydroxylated Glucuronide (M7) beta-glucuronidase  extracellular, periplasmatic
   Water + Etravarine Monohydroxylated Glucuronide (M7) => D-glucuronate + proton + Etravarine Monohydroxylated (M1, M2, M3)  (periplasm)

243. Phenobarbital O-Glucuronide beta-glucuronidase
   Water + Phenobarbital O-Glucuronide => D-glucuronate + P-Hydroxyphenobarbital  (cytosol)
   Genes: 1235787.3.1893_56.peg

244. Phenobarbital O-Glucuronide beta-glucuronidase  extracellular, periplasmatic
   Water + Phenobarbital O-Glucuronide => D-glucuronate + P-Hydroxyphenobarbital  (periplasm)

245. 3-(3-Hydroxyphenyl)Propionate Glucuronide beta-glucuronidase
   Water + 3-(3-Hydroxyphenyl)Propionate Glucuronide => D-glucuronate + p-hydroxyphenylpropionic acid  (cytosol)
   Genes: 1235787.3.1893_56.peg

246. 3-(3-hydroxyphenyl)propionate glucuronide beta-glucuronidase  extracellular, periplasmatic
   Water + 3-(3-Hydroxyphenyl)Propionate Glucuronide => D-glucuronate + p-hydroxyphenylpropionic acid  (periplasm)

247. Phenacetin Glucuronide beta-glucuronidase
   Water + Phenacetin Glucuronide => N-Hydroxylated Phenacetin + D-glucuronate  (cytosol)
   Genes: 1235787.3.1893_56.peg

248. Phenacetin Glucuronide beta-glucuronidase  extracellular, periplasmatic
   Water + Phenacetin Glucuronide => N-Hydroxylated Phenacetin + D-glucuronate  (periplasm)

249. Probenecid Acyl Beta-D-Glucuronide beta-glucuronidase
   Water + Probenecid Acyl Beta-D-Glucuronide => D-glucuronate + proton + Probenecid  (cytosol)
   Genes: 1235787.3.1893_56.peg

250. Probenecid Acyl Beta-D-Glucuronide beta-glucuronidase  extracellular, periplasmatic
   Water + Probenecid Acyl Beta-D-Glucuronide => D-glucuronate + proton + Probenecid  (periplasm)

251. Prontosil Glucuronide beta-glucuronidase
   Water + Prontosil Glucuronide => D-glucuronate + Prontosil  (cytosol)
   Genes: 1235787.3.1893_56.peg

252. Prontosil Glucuronide beta-glucuronidase  extracellular, periplasmatic
   Water + Prontosil Glucuronide => D-glucuronate + Prontosil  (periplasm)

253. Propranolol Glucuronide beta-glucuronidase
   Water + Propranolol Glucuronide => D-glucuronate + Propranolol  (cytosol)
   Genes: 1235787.3.1893_56.peg

254. Propranolol Glucuronide beta-glucuronidase  extracellular, periplasmatic
   Water + Propranolol Glucuronide => D-glucuronate + Propranolol  (periplasm)

255. Paroxetine Mii Glucuronide beta-glucuronidase
   Water + Paroxetine Mii Glucuronide => D-glucuronate + proton + Paroxetine Mii  (cytosol)
   Genes: 1235787.3.1893_56.peg

256. Paroxetine Mii Glucuronide beta-glucuronidase  extracellular, periplasmatic
   Water + Paroxetine Mii Glucuronide => D-glucuronate + proton + Paroxetine Mii  (periplasm)

257. Paroxetine Mi Glucuronide beta-glucuronidase
   Water + Paroxetine Mi Glucuronide => D-glucuronate + proton + Paroxetine Mi  (cytosol)
   Genes: 1235787.3.1893_56.peg

258. Paroxetine Mi Glucuronide beta-glucuronidase  extracellular, periplasmatic
   Water + Paroxetine Mi Glucuronide => D-glucuronate + proton + Paroxetine Mi  (periplasm)

259. pitavastatin-glucuronide beta-glucuronidase
   2 Water + pitavastatin-glucuronide => 2 D-glucuronate + 2 proton + pitavastatin  (cytosol)
   Genes: 1235787.3.1893_56.peg

260. pitavastatin-glucuronide beta-glucuronidase  extracellular, periplasmatic
   2 Water + pitavastatin-glucuronide => 2 D-glucuronate + 2 proton + pitavastatin  (periplasm)

261. pravastatin glucuronide beta-glucuronidase
   Water + pravastatin glucuronide => D-glucuronate + pravastatin  (cytosol)
   Genes: 1235787.3.1893_56.peg

262. pravastatin glucuronide beta-glucuronidase  extracellular, periplasmatic
   Water + pravastatin glucuronide => D-glucuronate + pravastatin  (periplasm)

263. Pyrimidine-Nucleoside Phosphorylase (Brivudine)
   2 Brivudine + O2 + 2 hydrogenphosphate => 2 (E)-5-(2-Bromovinyl)Uracil + 2 alpha-D-Ribose 1-phosphate  (cytosol)
   Genes: 1235787.3.2262_17.peg

264. Pyrimidine-Nucleoside Phosphorylase (Sorivudine)
   hydrogenphosphate + Sorivudine => (E)-5-(2-Bromovinyl)Uracil + alpha-D-Ribose 1-phosphate  (cytosol)
   Genes: 1235787.3.2262_17.peg

265. Lactam N-Glucuronide Of R406 beta-glucuronidase
   Water + Lactam N-Glucuronide Of R406 => D-glucuronate + proton + R406  (cytosol)
   Genes: 1235787.3.1893_56.peg

266. Lactam N-Glucuronide Of R406 beta-glucuronidase  extracellular, periplasmatic
   Water + Lactam N-Glucuronide Of R406 => D-glucuronate + proton + R406  (periplasm)

267. Glucuronide R529 beta-glucuronidase
   Water + Glucuronide R529 => D-glucuronate + proton + R529  (cytosol)
   Genes: 1235787.3.1893_56.peg

268. Glucuronide R529 beta-glucuronidase  extracellular, periplasmatic
   Water + Glucuronide R529 => D-glucuronate + proton + R529  (periplasm)

269. Regorafenib-glucuronide beta-glucuronidase
   Water + regorafenib-N-ß-glucuronide => D-glucuronate + proton + Regorafenib  (cytosol)
   Genes: 1235787.3.1893_56.peg

270. Regorafenib-glucuronide beta-glucuronidase  extracellular, periplasmatic
   Water + regorafenib-N-ß-glucuronide => D-glucuronate + proton + Regorafenib  (periplasm)

271. Repaglinide Acyl-Beta-D-Glucuronide beta-glucuronidase
   Water + Repaglinide Acyl-Beta-D-Glucuronide => D-glucuronate + proton + Repaglinide  (cytosol)
   Genes: 1235787.3.1893_56.peg

272. Repaglinide Acyl-Beta-D-Glucuronide beta-glucuronidase  extracellular, periplasmatic
   Water + Repaglinide Acyl-Beta-D-Glucuronide => D-glucuronate + proton + Repaglinide  (periplasm)

273. SKF 104557 Carbamyl Glucuronide beta-glucuronidase
   Water + SKF 104557 Carbamyl Glucuronide => Carbon dioxide + D-glucuronate + proton + SKF 104557 (N-Despropyl Ropinirole)  (cytosol)
   Genes: 1235787.3.1893_56.peg

274. SKF 104557 Carbamyl Glucuronide beta-glucuronidase  extracellular, periplasmatic
   Water + SKF 104557 Carbamyl Glucuronide => Carbon dioxide + D-glucuronate + proton + SKF 104557 (N-Despropyl Ropinirole)  (periplasm)

275. SKF 96990 Glucuronide beta-glucuronidase
   Water + SKF 96990 Glucuronide => D-glucuronate + SKF 96990  (cytosol)
   Genes: 1235787.3.1893_56.peg

276. SKF 96990 Glucuronide beta-glucuronidase  extracellular, periplasmatic
   Water + SKF 96990 Glucuronide => D-glucuronate + SKF 96990  (periplasm)

277. SKF 89124 Glucuronide beta-glucuronidase
   Water + SKF 89124 Glucuronide => D-glucuronate + Hydroxy Ropinirole  (cytosol)
   Genes: 1235787.3.1893_56.peg

278. SKF 89124 Glucuronide beta-glucuronidase  extracellular, periplasmatic
   Water + SKF 89124 Glucuronide => D-glucuronate + Hydroxy Ropinirole  (periplasm)

279. rosuvastatin-glucuronide beta-glucuronidase
   2 Water + rosuvastatin-glucuronide => 2 D-glucuronate + 2 proton + rosuvastatin  (cytosol)
   Genes: 1235787.3.1893_56.peg

280. rosuvastatin-glucuronide beta-glucuronidase  extracellular, periplasmatic
   2 Water + rosuvastatin-glucuronide => 2 D-glucuronate + 2 proton + rosuvastatin  (periplasm)

281. R-6-Hydroxywarfarin Glucuronate beta-glucuronidase
   R-6-Hydroxywarfarin Glucuronate + Water => R-6-Hydroxywarfarin + D-glucuronate + 2 proton  (cytosol)
   Genes: 1235787.3.1893_56.peg

282. R-6-Hydroxywarfarin Glucuronate beta-glucuronidase  extracellular, periplasmatic
   R-6-Hydroxywarfarin Glucuronate + Water => R-6-Hydroxywarfarin + D-glucuronate + 2 proton  (periplasm)

283. R-7-Hydroxy Warfarin Glucuronate beta-glucuronidase
   R-7-Hydroxy Warfarin Glucuronate + Water => R-7-Hydroxywarfarin + D-glucuronate + 2 proton  (cytosol)
   Genes: 1235787.3.1893_56.peg

284. R-7-Hydroxy Warfarin Glucuronate beta-glucuronidase  extracellular, periplasmatic
   R-7-Hydroxy Warfarin Glucuronate + Water => R-7-Hydroxywarfarin + D-glucuronate + 2 proton  (periplasm)

285. R-8-Hydroxywarfarin Glucuronate beta-glucuronidase
   R-8-Hydroxywarfarin Glucuronate + Water => R-8-Hydroxywarfarin + D-glucuronate + 2 proton  (cytosol)
   Genes: 1235787.3.1893_56.peg

286. R-8-Hydroxywarfarin Glucuronate beta-glucuronidase  extracellular, periplasmatic
   R-8-Hydroxywarfarin Glucuronate + Water => R-8-Hydroxywarfarin + D-glucuronate + 2 proton  (periplasm)

287. SCH 488128 beta-glucuronidase
   Water + SCH 488128 => Ezetimibe + D-glucuronate  (cytosol)
   Genes: 1235787.3.1893_56.peg

288. SCH 488128 beta-glucuronidase  extracellular, periplasmatic
   Water + SCH 488128 => Ezetimibe + D-glucuronate  (periplasm)

289. SCH 57871 Glucuronide beta-glucuronidase
   Water + SCH 57871 Glucuronide => D-glucuronate + SCH 57871  (cytosol)
   Genes: 1235787.3.1893_56.peg

290. SCH 57871 Glucuronide beta-glucuronidase  extracellular, periplasmatic
   Water + SCH 57871 Glucuronide => D-glucuronate + SCH 57871  (periplasm)

291. Nw 1689 Acyl Glucuronide beta-glucuronidase
   Water + Nw 1689 Acyl Glucuronide => D-glucuronate + proton + Nw 1689 (N-Dealkylated Safinamide)  (cytosol)
   Genes: 1235787.3.1893_56.peg

292. Nw 1689 Acyl Glucuronide beta-glucuronidase  extracellular, periplasmatic
   Water + Nw 1689 Acyl Glucuronide => D-glucuronate + proton + Nw 1689 (N-Dealkylated Safinamide)  (periplasm)

293. Sulfathiazole Glucuronide beta-glucuronidase
   Water + Sulfathiazole Glucuronide => D-glucuronate + Sulfathiazole  (cytosol)
   Genes: 1235787.3.1893_56.peg

294. Sulfathiazole Glucuronide beta-glucuronidase  extracellular, periplasmatic
   Water + Sulfathiazole Glucuronide => D-glucuronate + Sulfathiazole  (periplasm)

295. simvastatin-acyl-glucuronide beta-glucuronidase
   Water + simvastatin-acyl-glucuronide => D-glucuronate + proton + simvastatin dihydroxy acid form  (cytosol)
   Genes: 1235787.3.1893_56.peg

296. simvastatin-acyl-glucuronide beta-glucuronidase  extracellular, periplasmatic
   Water + simvastatin-acyl-glucuronide => D-glucuronate + proton + simvastatin dihydroxy acid form  (periplasm)

297. 2-Sulfamoylacetylphenol Glucuronide beta-glucuronidase
   Water + 2-Sulfamoylacetylphenol Glucuronide => D-glucuronate + proton + 2-Sulfamoylacetylphenol  (cytosol)
   Genes: 1235787.3.1893_56.peg

298. 2-Sulfamoylacetylphenol Glucuronide beta-glucuronidase  extracellular, periplasmatic
   Water + 2-Sulfamoylacetylphenol Glucuronide => D-glucuronate + proton + 2-Sulfamoylacetylphenol  (periplasm)

299. SN38 glucuronide beta-glucuronidase
   Water + SN38 glucuronide => D-glucuronate + proton + SN-38  (cytosol)
   Genes: 1235787.3.1893_56.peg

300. SN38 glucuronide beta-glucuronidase  extracellular, periplasmatic
   Water + SN38 glucuronide => D-glucuronate + proton + SN-38  (periplasm)

301. Sulfinpyrazone Glucuronide beta-glucuronidase
   Water + Sulfinpyrazone Glucuronide => D-glucuronate + Sulfinpyrazone  (cytosol)
   Genes: 1235787.3.1893_56.peg

302. Sulfinpyrazone Glucuronide beta-glucuronidase  extracellular, periplasmatic
   Water + Sulfinpyrazone Glucuronide => D-glucuronate + Sulfinpyrazone  (periplasm)

303. Sulfinpyrazone Sulfone Glucuronide beta-glucuronidase
   Water + Sulfinpyrazone Sulfone Glucuronide => D-glucuronate + Sulfinpyrazone Sulfone  (cytosol)
   Genes: 1235787.3.1893_56.peg

304. Sulfinpyrazone Sulfone Glucuronide beta-glucuronidase  extracellular, periplasmatic
   Water + Sulfinpyrazone Sulfone Glucuronide => D-glucuronate + Sulfinpyrazone Sulfone  (periplasm)

305. Sitagliptin M3 (Ether Glucuronide Conjugate Of A Hydroxylated Derivative) beta-glucuronidase
   Water + Sitagliptin M3 (Ether Glucuronide Conjugate Of A Hydroxylated Derivative) => D-glucuronate + Sitagliptin  (cytosol)
   Genes: 1235787.3.1893_56.peg

306. Sitagliptin M3 (Ether Glucuronide Conjugate Of A Hydroxylated Derivative) beta-glucuronidase  extracellular, periplasmatic
   Water + Sitagliptin M3 (Ether Glucuronide Conjugate Of A Hydroxylated Derivative) => D-glucuronate + Sitagliptin  (periplasm)

307. Sitagliptin M4 (N-Carbomyl Glucuronide Conjugate) beta-glucuronidase
   Water + proton + Sitagliptin M4 (N-Carbomyl Glucuronide Conjugate) => Carbon dioxide + D-glucuronate + Sitagliptin  (cytosol)
   Genes: 1235787.3.1893_56.peg

308. Sitagliptin M4 (N-Carbomyl Glucuronide Conjugate) beta-glucuronidase  extracellular, periplasmatic
   Water + proton + Sitagliptin M4 (N-Carbomyl Glucuronide Conjugate) => Carbon dioxide + D-glucuronate + Sitagliptin  (periplasm)

309. S-4-Hydroxywarfarin Glucuronate beta-glucuronidase
   S-4-Hydroxywarfarin Glucuronate + Water => S-4-Hydroxywarfarin + D-glucuronate + 2 proton  (cytosol)
   Genes: 1235787.3.1893_56.peg

310. S-4-Hydroxywarfarin Glucuronate beta-glucuronidase  extracellular, periplasmatic
   S-4-Hydroxywarfarin Glucuronate + Water => S-4-Hydroxywarfarin + D-glucuronate + 2 proton  (periplasm)

311. S-6-Hydroxywarfarin Glucuronate beta-glucuronidase
   S-6-Hydroxywarfarin Glucuronate + Water => S-6-Hydroxywarfarin + D-glucuronate + 2 proton  (cytosol)
   Genes: 1235787.3.1893_56.peg

312. S-6-Hydroxywarfarin Glucuronate beta-glucuronidase  extracellular, periplasmatic
   S-6-Hydroxywarfarin Glucuronate + Water => S-6-Hydroxywarfarin + D-glucuronate + 2 proton  (periplasm)

313. N-(2-Methyl-3-Chlorophenyl)-Anthranilic Acid beta-glucuronidase
   Water + N-(2-Methyl-3-Chlorophenyl)-Anthranilic Acid => D-glucuronate + proton + Tolfenamic Acid  (cytosol)
   Genes: 1235787.3.1893_56.peg

314. N-(2-Methyl-3-Chlorophenyl)-Anthranilic Acid beta-glucuronidase  extracellular, periplasmatic
   Water + N-(2-Methyl-3-Chlorophenyl)-Anthranilic Acid => D-glucuronate + proton + Tolfenamic Acid  (periplasm)

315. Troglitazone Glucuronide beta-glucuronidase
   Water + Troglitazone Glucuronide => D-glucuronate + Troglitazone  (cytosol)
   Genes: 1235787.3.1893_56.peg

316. Troglitazone Glucuronide beta-glucuronidase  extracellular, periplasmatic
   Water + Troglitazone Glucuronide => D-glucuronate + Troglitazone  (periplasm)

317. N-(2-Hydroxymethyl-3-Chlorophenyl)-Anthranilic Acid beta-glucuronidase
   Water + N-(2-Hydroxymethyl-3-Chlorophenyl)-Anthranilic Acid => D-glucuronate + proton + Tolfenamic Acid 2  (cytosol)
   Genes: 1235787.3.1893_56.peg

318. N-(2-Hydroxymethyl-3-Chlorophenyl)-Anthranilic Acid beta-glucuronidase  extracellular, periplasmatic
   Water + N-(2-Hydroxymethyl-3-Chlorophenyl)-Anthranilic Acid => D-glucuronate + proton + Tolfenamic Acid 2  (periplasm)

319. N-(2-Hydroxymethyl-3-Chloro-4-Hydroxyphenyl)-Anthranilic Acid beta-glucuronidase
   Water + N-(2-Hydroxymethyl-3-Chloro-4-Hydroxyphenyl)-Anthranilic Acid => D-glucuronate + proton + Tolfenamic Acid 2A  (cytosol)
   Genes: 1235787.3.1893_56.peg

320. N-(2-Hydroxymethyl-3-Chloro-4-Hydroxyphenyl)-Anthranilic Acid beta-glucuronidase  extracellular, periplasmatic
   Water + N-(2-Hydroxymethyl-3-Chloro-4-Hydroxyphenyl)-Anthranilic Acid => D-glucuronate + proton + Tolfenamic Acid 2A  (periplasm)

321. N-(2-Formyl-3-Chlorophenyl) Anthranilic Acid beta-glucuronidase
   Water + N-(2-Formyl-3-Chlorophenyl) Anthranilic Acid => D-glucuronate + proton + Tolfenamic Acid 3  (cytosol)
   Genes: 1235787.3.1893_56.peg

322. N-(2-Formyl-3-Chlorophenyl) Anthranilic Acid beta-glucuronidase  extracellular, periplasmatic
   Water + N-(2-Formyl-3-Chlorophenyl) Anthranilic Acid => D-glucuronate + proton + Tolfenamic Acid 3  (periplasm)

323. Tolfenamic Acid M4A beta-glucuronidase
   Water + Tolfenamic Acid M4A => D-glucuronate + proton + Tolfenamic Acid 1A  (cytosol)
   Genes: 1235787.3.1893_56.peg

324. Tolfenamic Acid M4A beta-glucuronidase  extracellular, periplasmatic
   Water + Tolfenamic Acid M4A => D-glucuronate + proton + Tolfenamic Acid 1A  (periplasm)

325. N-(2-Methyl-3- Chloro-4-Hydroxyphenyl)-Anthranilic Acid beta-glucuronidase
   Water + N-(2-Methyl-3- Chloro-4-Hydroxyphenyl)-Anthranilic Acid => D-glucuronate + proton + Tolfenamic Acid 1A  (cytosol)
   Genes: 1235787.3.1893_56.peg

326. N-(2-Methyl-3- Chloro-4-Hydroxyphenyl)-Anthranilic Acid beta-glucuronidase  extracellular, periplasmatic
   Water + N-(2-Methyl-3- Chloro-4-Hydroxyphenyl)-Anthranilic Acid => D-glucuronate + proton + Tolfenamic Acid 1A  (periplasm)

327. Tolfenamic Acid M5A beta-glucuronidase
   Water + Tolfenamic Acid M5A => D-glucuronate + Tolfenamic Acid 1B  (cytosol)
   Genes: 1235787.3.1893_56.peg

328. Tolfenamic Acid M5A beta-glucuronidase  extracellular, periplasmatic
   Water + Tolfenamic Acid M5A => D-glucuronate + Tolfenamic Acid 1B  (periplasm)

329. Tolfenamic Acid M5B beta-glucuronidase
   Water + Tolfenamic Acid M5B => D-glucuronate + N-(2-Methyl-3-Chloro-5-Hydroxyphenyl)-Anthranilic Acid  (cytosol)
   Genes: 1235787.3.1893_56.peg

330. N-(2-Methyl-3-Chloro-5-Hydroxyphenyl)-Anthranilic Acid beta-glucuronidase
   Water + N-(2-Methyl-3-Chloro-5-Hydroxyphenyl)-Anthranilic Acid => D-glucuronate + proton + Tolfenamic Acid 1B  (cytosol)
   Genes: 1235787.3.1893_56.peg

331. Tolfenamic Acid M5B beta-glucuronidase  extracellular, periplasmatic
   Water + Tolfenamic Acid M5B => D-glucuronate + N-(2-Methyl-3-Chloro-5-Hydroxyphenyl)-Anthranilic Acid  (periplasm)

332. N-(2-Methyl-3-Chloro-5-Hydroxyphenyl)-Anthranilic Acid beta-glucuronidase  extracellular, periplasmatic
   Water + N-(2-Methyl-3-Chloro-5-Hydroxyphenyl)-Anthranilic Acid => D-glucuronate + proton + Tolfenamic Acid 1B  (periplasm)

333. N-(2-Carboxy-3-Chlorophenyl)-Anthranilic Acid beta-glucuronidase
   Water + N-(2-Carboxy-3-Chlorophenyl)-Anthranilic Acid => D-glucuronate + proton + Tolfenamic Acid 4  (cytosol)
   Genes: 1235787.3.1893_56.peg

334. N-(2-Carboxy-3-Chlorophenyl)-Anthranilic Acid beta-glucuronidase  extracellular, periplasmatic
   Water + N-(2-Carboxy-3-Chlorophenyl)-Anthranilic Acid => D-glucuronate + proton + Tolfenamic Acid 4  (periplasm)

335. N-(2-Methyl-3-Chloro-4-Metoxyphenyl)-Anthranilic Acid beta-glucuronidase
   Water + N-(2-Methyl-3-Chloro-4-Metoxyphenyl)-Anthranilic Acid => D-glucuronate + proton + Tolfenamic Acid 1X  (cytosol)
   Genes: 1235787.3.1893_56.peg

336. N-(2-Methyl-3-Chloro-4-Metoxyphenyl)-Anthranilic Acid beta-glucuronidase  extracellular, periplasmatic
   Water + N-(2-Methyl-3-Chloro-4-Metoxyphenyl)-Anthranilic Acid => D-glucuronate + proton + Tolfenamic Acid 1X  (periplasm)

337. Telmisartan Glucuronide beta-glucuronidase
   Water + Telmisartan Glucuronide => D-glucuronate + proton + Telmisartan  (cytosol)
   Genes: 1235787.3.1893_56.peg

338. Telmisartan Glucuronide beta-glucuronidase  extracellular, periplasmatic
   Water + Telmisartan Glucuronide => D-glucuronate + proton + Telmisartan  (periplasm)

339. Tolcapone N-Acetyl Amino Glucuronide beta-glucuronidase
   Water + Tolcapone N-Acetyl Amino Glucuronide => D-glucuronate + Tolcapone N-Acetyl Amino Metabolite  (cytosol)
   Genes: 1235787.3.1893_56.peg

340. Tolcapone N-Acetyl Amino Glucuronide beta-glucuronidase  extracellular, periplasmatic
   Water + Tolcapone N-Acetyl Amino Glucuronide => D-glucuronate + Tolcapone N-Acetyl Amino Metabolite  (periplasm)

341. Tolcapone Amine Glucuronide beta-glucuronidase
   Water + Tolcapone Amine Glucuronide => D-glucuronate + Tolcapone Amine Derivative  (cytosol)
   Genes: 1235787.3.1893_56.peg

342. Tolcapone Amine Glucuronide beta-glucuronidase  extracellular, periplasmatic
   Water + Tolcapone Amine Glucuronide => D-glucuronate + Tolcapone Amine Derivative  (periplasm)

343. Tolcapone 3-Beta-D-Glucuronide beta-glucuronidase
   Water + Tolcapone 3-Beta-D-Glucuronide => D-glucuronate + Tolcapone  (cytosol)
   Genes: 1235787.3.1893_56.peg

344. Tolcapone 3-Beta-D-Glucuronide beta-glucuronidase  extracellular, periplasmatic
   Water + Tolcapone 3-Beta-D-Glucuronide => D-glucuronate + Tolcapone  (periplasm)

345. Tempol 1-O-Glucuronide And 4-O-Glucoside beta-glucuronidase
   Water + Tempol 1-O-Glucuronide And 4-O-Glucoside => D-glucuronate + proton + Tempol 4-O-Glucoside  (cytosol)
   Genes: 1235787.3.1893_56.peg

346. Tempol 1-O-Glucuronide And 4-O-Glucoside beta-glucuronidase  extracellular, periplasmatic
   Water + Tempol 1-O-Glucuronide And 4-O-Glucoside => D-glucuronate + proton + Tempol 4-O-Glucoside  (periplasm)

347. Tempol 4-O-Glucuronide beta-glucuronidase
   Water + Tempol 4-O-Glucuronide => D-glucuronate + proton + Tempol Hydroxylamine  (cytosol)
   Genes: 1235787.3.1893_56.peg

348. Tempol 4-O-Glucuronide beta-glucuronidase  extracellular, periplasmatic
   Water + Tempol 4-O-Glucuronide => D-glucuronate + proton + Tempol Hydroxylamine  (periplasm)

349. thiomethyl-sulphoxide-acetaminophen-glucuronide beta-glucuronidase
   Water + thiomethyl-sulphoxide-acetaminophen-glucuronide => D-glucuronate + thiomethyl-sulphoxide-conjugate-acetaminophen  (cytosol)
   Genes: 1235787.3.1893_56.peg

350. thiomethyl-sulphoxide-acetaminophen-glucuronide beta-glucuronidase  extracellular, periplasmatic
   Water + thiomethyl-sulphoxide-acetaminophen-glucuronide => D-glucuronate + thiomethyl-sulphoxide-conjugate-acetaminophen  (periplasm)

351. Xylan degradation, assumed extracellular, periplasmatic
   527 Water + Oat spelt xylan => 528 aldehydo-D-xylose  (periplasm)

352. Xyluglucan degradation, gut microbiota specific, periplasmatic
   1133 Water + Xyloglucan => 6 L-arabinose + 60 L-fucose + 108 D-Galactose + 600 D-glucose + 360 aldehydo-D-xylose  (periplasm)

353. Eltrombopag M3 (Glucuronide Conjugate) beta-glucuronidase
   2 S-Adenosyl-L-homocysteine + Eltrombopag M3 (Glucuronide Conjugate) + 4 proton + 2 Nicotinamide adenine dinucleotide - reduced => 2 S-Adenosyl-L-methionine + D-glucuronate + 2 Nicotinamide adenine dinucleotide + Sb-611855 (Intermediate Of M3)  (cytosol)
   Genes: 1235787.3.1893_56.peg

354. glucuronide-conjugate of 3-methoxy-acetaminophen beta-glucuronidase
   S-Adenosyl-L-methionine + glucuronide-conjugate of 3-methoxy-acetaminophen + Water => 3-methoxy-acetaminophen + S-Adenosyl-L-homocysteine + D-glucuronate + proton  (cytosol)
   Genes: 1235787.3.1893_56.peg

355. Eltrombopag M3 (Glucuronide Conjugate) beta-glucuronidase  extracellular, periplasmatic
   2 S-Adenosyl-L-homocysteine [cytosol] + Eltrombopag M3 (Glucuronide Conjugate) [periplasm] + 4 proton [cytosol] + 2 Nicotinamide adenine dinucleotide - reduced [cytosol] => 2 S-Adenosyl-L-methionine [cytosol] + D-glucuronate [periplasm] + 2 Nicotinamide adenine dinucleotide [cytosol] + Sb-611855 (Intermediate Of M3) [periplasm]

356. glucuronide-conjugate of 3-methoxy-acetaminophen beta-glucuronidase  extracellular, periplasmatic
   S-Adenosyl-L-methionine [cytosol] + glucuronide-conjugate of 3-methoxy-acetaminophen [periplasm] + Water [periplasm] => 3-methoxy-acetaminophen [periplasm] + S-Adenosyl-L-homocysteine [cytosol] + D-glucuronate [periplasm] + proton [periplasm]

Subsystem: Drug metabolism